One subsystem of Path2Models BMID000000141832, a genome-scale metabolic model of Leptospira interrogans serogroup Icterohaemorrhagiae serovar Lai (strain 56601): 3 reactions and 3 genes.
The model assigns no subsystems; reactions are grouped by the KEGG pathway of their KEGG reaction, so a group may be only a fragment of its pathway. Arrows are two-way because the pipeline did not curate directions.

reaction | equation | compartment | EC | gene rule | PMID
L-Valine:2-oxoglutarate aminotransferase | 3-methyl-2-oxobutanoate + L-glutamate <-> L-valine zwitterion + 2-oxoglutarate | intracellular | 2.6.1.42, 2.6.1.6 | LA_4360 or LA_0171 or MetaCyc_GJBB_3456_MONOMER | -
L-Isoleucine:2-oxoglutarate aminotransferase | 2-oxoglutarate + L-isoleucine zwitterion <-> (S)-3-methyl-2-oxovalerate + L-glutamate | intracellular | 2.6.1.42, 2.6.1.67 | LA_4360 or MetaCyc_GJBB_3456_MONOMER | -
L-Leucine:2-oxoglutarate aminotransferase | 4-methyl-2-oxopentanoate + L-glutamate <-> L-leucine zwitterion + 2-oxoglutarate | intracellular | 2.6.1.42, 2.6.1.6, 2.6.1.67 | LA_4360 or MetaCyc_GJBB_3456_MONOMER | -

Subsystem: Glucosinolate biosynthesis